Generic genome-scale metabolic model of Homo sapiens (QuantitativeBiology/ai-hackathon-humangem): Pentose and glucuronate interconversions
Organism: Homo sapiens
16 reactions and 10 genes.

1. xylitol:NADP+ oxidoreductase, EC 1.1.1.21
   D-xylose + H+ + NADPH <=> NADP+ + xylitol  (cytosol)
   Genes: AKR1B1

2. xylitol:NAD oxidoreductase, EC 1.1.1.15
   NAD+ + xylitol => H+ + L-xylulose + NADH  (cytosol)
   Evidence: PMID 13373783

3. Xylitol:NADP+ 4-oxidoreductase (L-xylulose-forming), EC 1.1.1.10
   H+ + L-xylulose + NADPH => NADP+ + xylitol  (cytosol)
   Genes: DCXR
   Evidence: PMID 28341, 4397414, 6821187

4. xylitol:NAD+ 2-oxidoreductase (D-xylulose-forming), EC 1.1.1.9
   NAD+ + xylitol => D-xylulose + H+ + NADH  (cytosol)
   Genes: SORD

5. ATP:D-xylulose 5-phosphotransferase, EC 2.7.1.17
   ADP + D-xylulose-5-phosphate + H+ <=> ATP + D-xylulose  (cytosol)
   Genes: XYLB

6. L-arabinitol:NAD+ 4-oxidoreductase (L-xylulose-forming)
   H+ + L-xylulose + NADH <=> L-arabitol + NAD+  (cytosol)

7. 3-Dehydro-L-gulonate carboxy-lyase
   3-dehydro-L-gulonate + H+ <=> CO2 + L-xylulose  (cytosol)

8. D-xylose:NADP+ 1-oxidoreductase, EC 1.1.1.179
   D-xylose + NADP+ => D-xylonolactone + H+ + NADPH  (cytosol)
   Genes: DHDH Closed in the default model.

9. L-Arabitol:NADP+ 1-oxidoreductase, EC 1.1.1.21, 1.1.1.2
   H+ + L-arabinose + NADPH => L-arabitol + NADP+  (cytosol)
   Genes: AKR7A2 or AKR1B1 or AKR1A1

10. L-gulonate:NADP+ 6-oxidoreductase, EC 1.1.1.19, 1.1.1.2
   glucuronate + H+ + NADPH <=> L-gulonate + NADP+  (endoplasmic reticulum)
   Genes: AKR1A1

11. L-Gulonate:NAD+ 3-oxidoreductase, EC 1.1.1.45
   3-dehydro-L-gulonate + H+ + NADH <=> L-gulonate + NAD+  (cytosol)
   Genes: CRYL1

12. L-gulonate:NADP+ 6-oxidoreductase, EC 1.1.1.2
   glucuronate + H+ + NADPH <=> L-gulonate + NADP+  (cytosol)
   Genes: AKR1A1
   Evidence: PMID 1748675

13. ATP:D-ribulose 5-phosphotransferase, EC 2.7.1.15
   ATP + D-ribulose => ADP + H+ + ribulose-5-phosphate  (cytosol)
   Genes: RBKS

14. ALG5 dolichyl-phosphate beta-glucosyltransferase (UDP-glucuronate), EC 2.4.1.117
   H2O + UDP-glucuronate => D-glucuronate 1-phosphate + 2 H+ + UMP  (cytosol)
   Genes: ALG5

15. D-glucuronate 1-phosphate hydrolysis
   D-glucuronate 1-phosphate + H2O => glucuronate + Pi  (cytosol)

16. UDP-glucuronate glucuronohydrolase, EC 4.1.1.35
   H2O + UDP-glucuronate => glucuronate + H+ + UDP  (cytosol)